ML_bin_16_pep (JianfengLiu1/Biohydrogen_GEMs_iMeta): Energy Metabolism
Organism: an organism or community that the file does not name
4 reactions and 6 genes.
The model file names no subsystems; reactions are grouped by the subsystem or pathway that their identifiers have in BiGG, VMH, KEGG or MetaCyc, so a group may be only a fragment of its pathway.

reaction | equation | compartment | EC | gene rule | PMID
CYOO2pp: Cytochrome-c oxidase (2 protons translocated) periplasm | 2 Ferrocytochrome C [cytosol] + 4 H+ [cytosol] + 0.5 O2 [cytosol] -> 2 Ferricytochrome c [cytosol] + H2O [cytosol] + 2 H+ [periplasm] | several | 1.9.3.1 | ML_bin_16_GM001814 | -
CYTMQOR3pp: Menaquinone cytochrome oxidoreductase (periplasmic) 3 proton translocated / 2e- | 2 Ferricytochrome c [cytosol] + H+ [cytosol] + Menaquinol 8 [cytosol] -> 2 Ferrocytochrome C [cytosol] + 3 H+ [periplasm] + Menaquinone 8 [cytosol] | several | - | ML_bin_16_GM000305 and ML_bin_16_GM001005 | -
FADMQOR: Menaquinone:FAD oxidoreductase | FADH2 + Menaquinone 8 -> FAD + Menaquinol 8 | cytosol | - | ML_bin_16_GM000581 or ML_bin_16_GM001477 | -
HYD2: Hydrogenase (menaquinone8: 2 protons) | Hydrogen [cytosol] + 2 H+ [cytosol] + Menaquinone 8 [cytosol] -> 2 H+ [extracellular space] + Menaquinol 8 [cytosol] | several | - | ML_bin_16_GM002034 | -